De Novo Triacylglycerol Biosynthesis TG(15:0/20:3(8Z,11Z,14Z)/22:6(4Z,7Z,10Z,13Z,16Z,19Z)) (SMP0065041, PW066051)

Organism: Mus musculus
Category: Metabolic

Summary
A triglyceride (TG, triacylglycerol, TAG, or triacylglyceride) is an ester derived from glycerol and three fatty acids. Triglycerides are the main constituents of body fat in humans and other animals, as well as vegetable fat. They are also present in the blood to enable the bidirectional transference of adipose fat and blood glucose from the liver, and are a major component of human skin oils (Wikipedia). De novo biosynthesis of triglycerides is also known as the phosphatidic acid pathway, and it is mainly associated with the liver and adipose tissue. All membrane-localized enzymes are coloured dark green in the image. First, dihydroxyacetone phosphate (or glycerone phosphate) from glycolysis is used by the cytosolic enzyme glycerol-3-phosphate dehydrogenase [NAD(+)] to synthesize sn-glycerol 3-phosphate. Second, the mitochondrial outer membrane enzyme glycerol-3-phosphate acyltransferase esterifies an acyl-group to the sn-1 position of sn-glycerol 3-phosphate to form 1-acyl-sn-glycerol 3-phosphate (lysophosphatidic acid or LPA). The next three steps are localized to the endoplasmic reticulum membrane. The enzyme 1-acyl-sn-glycerol-3-phosphate acyltransferase converts LPA into phosphatidic acid (1,2-diacyl-sn-glycerol 3-phosphate) by esterifying an acyl-group to the sn-2 position of the glycerol backbone. Next, magnesium-dependent phosphatidate phosphatase catalyzes the conversion of phosphatidic acid into diacylglycerol. Last, the enzyme diacylglycerol O-acyltransferase synthesizes triacylglycerol from diacylglycerol and a fatty acyl-CoA.

Steps
1. NADH + Dihydroxyacetone phosphate + Hydrogen Ion => NAD + Glycerol 3-phosphate; catalyst: Glycerol-3-phosphate dehydrogenase [NAD(+)], cytoplasmic (Gpd1)
2. Pentadecanoyl-CoA + Glycerol 3-phosphate => Coenzyme A + LPA(15:0/0:0); catalyst: Glycerol-3-phosphate acyltransferase 1, mitochondrial (Gpam)
3. Transport: LPA(15:0/0:0) [Mitochondrial Outer Membrane] => LPA(15:0/0:0) [Endoplasmic Reticulum Membrane]
4. Dihomo-gamma-Linolenoyl-CoA + LPA(15:0/0:0) => Coenzyme A + PA(15:0/20:3(8Z,11Z,14Z)); catalyst: 1-acyl-sn-glycerol-3-phosphate acyltransferase beta (Agpat2)
5. PA(15:0/20:3(8Z,11Z,14Z)) + Water => DG(15:0/20:3(8Z,11Z,14Z)/0:0) + Phosphate; catalyst: Phosphatidate phosphatase LPIN1 (Lpin1)
6. Docosahexaenoyl-CoA + DG(15:0/20:3(8Z,11Z,14Z)/0:0) => Coenzyme A + TG(15:0/20:3(8Z,11Z,14Z)/22:6(4Z,7Z,10Z,13Z,16Z,19Z)); catalyst: Diacylglycerol O-acyltransferase 1 (Dgat1)

Linked pathways
Glycolysis via Dihydroxyacetone phosphate

Proteins
Diacylglycerol O-acyltransferase 1 (Dgat1, Q9Z2A7); Glycerol-3-phosphate acyltransferase 1, mitochondrial (Gpam, Q61586); Phosphatidate phosphatase LPIN1 (Lpin1, Q91ZP3); 1-acyl-sn-glycerol-3-phosphate acyltransferase beta (Agpat2, Q8K3K7); Glycerol-3-phosphate dehydrogenase [NAD(+)], cytoplasmic (Gpd1, P13707)

Metabolites
Coenzyme A; DG(15:0/20:3(8Z,11Z,14Z)/0:0); Dihomo-gamma-Linolenoyl-CoA; Dihydroxyacetone phosphate; Docosahexaenoyl-CoA; Glycerol 3-phosphate; Hydrogen Ion; LPA(15:0/0:0); NAD; NADH; PA(15:0/20:3(8Z,11Z,14Z)); Pentadecanoyl-CoA; Phosphate; TG(15:0/20:3(8Z,11Z,14Z)/22:6(4Z,7Z,10Z,13Z,16Z,19Z)); Water